iCN718 strain model 470.2671: Fructose and mannose metabolism
Organism: Acinetobacter baumannii strain 470.2671
6 reactions and 15 genes.

1. Fructose-1-phosphate kinase, EC 2.7.1.56
   ATP C10H12N5O13P3 + D-Fructose 1-phosphate -> ADP C10H12N5O10P2 + D-Fructose 1,6-bisphosphate + H+  (cytosol)
   Genes: ABAYE1613

2. D Fructose 1 phosphate D glyceraldehyde 3 phosphate lyase, EC 4.1.2.13
   D-Fructose 1-phosphate -> Dihydroxyacetone phosphate + D-Glyceraldehyde  (cytosol)
   Genes: ABAYE2088

3. L-fuculose 1-phosphate aldolase, EC 4.1.2.17
   L-Fuculose 1-phosphate <-> Dihydroxyacetone phosphate + L-Lactaldehyde  (cytosol)
   Genes: ABAYE3670

4. Phosphomannomutase, EC 5.4.2.8
   D-Mannose 1-phosphate <-> D-Mannose 6-phosphate  (cytosol)
   Genes: ABAYE2928 or ABAYE3800

5. Mannose-6-phosphate isomerase, EC 5.3.1.8
   D-Mannose 6-phosphate <-> D-Fructose 6-phosphate  (cytosol)

6. L-sorbosone dehydrogenase
   Nicotinamide adenine dinucleotide phosphate + D-Sorbitol 6-phosphate <-> H+ + Nicotinamide adenine dinucleotide phosphate - reduced + Sorbose 1-phosphate  (cytosol)
   Genes: ABAYE0043 or ABAYE0109 or ABAYE0479 or ABAYE1356 or ABAYE2589 or ABAYE2607 or ABAYE2613 or ABAYE2845 or ABAYE3187 or ABAYE3378

Genes: ABAYE1613, ABAYE2088, ABAYE2928, ABAYE3800, ABAYE0043, ABAYE0109, ABAYE0479, ABAYE1356, ABAYE2589, ABAYE2607, ABAYE2613, ABAYE2845, ABAYE3187, ABAYE3378, ABAYE3670